KBase model GCF_001676765.1: D-Glutamine and D-glutamate metabolism
Organism: Mesorhizobium loti NZP2037
3 reactions and 3 genes.
The model file names no subsystems; reactions are grouped by the subsystem or pathway that their identifiers have in BiGG, VMH, KEGG or MetaCyc, so a group may be only a fragment of its pathway.

- ATP + L-Alanine + UDP-MurNAc => ADP + Phosphate + H+ + UDP-N-acetylmuramoyl-L-alanine in the cytosol. UDP-N-acetylmuramate:L-alanine ligase (ADP-forming) (EC 6.3.2.8), encoded by A9174_RS18440.
- ATP + D-Glutamate + UDP-N-acetylmuramoyl-L-alanine => ADP + Phosphate + H+ + UDP-N-acetylmuramoyl-L-alanyl-D-glutamate in the cytosol. UDP-N-acetylmuramoyl-L-alanine:D-glutamate ligase(ADP-forming) (EC 6.3.2.9), encoded by A9174_RS18425.
- L-Glutamate <=> D-Glutamate in the cytosol. glutamate racemase (EC 5.1.1.3), encoded by A9174_RS24620.